One subsystem of AGORA2 Lactobacillus rhamnosus ATCC 21052, a genome-scale metabolic model of Lactobacillus rhamnosus ATCC 21052, version 2.01: 23 reactions and 53 genes.
Reactions are grouped by the subsystem they have in other AGORA2 strains.

reaction | equation | compartment | EC | gene rule | PMID
Deoxyribokinase | ATP + 2-deoxy-D-ribose → 2-deoxy-D-ribose 5-phosphate(2-) + ADP + proton | cytoplasm | 2.7.1.15 | HMPREF0541_RS11000 or WP_005685119.1 | -
2-Deoxy-D-ribose-5-phosphate acetaldehyde-lyase | 2-deoxy-D-ribose 5-phosphate(2-) ⇌ Acetaldehyde + Glyceraldehyde 3-phosphate | cytoplasm | 4.1.2.4 | HMPREF0541_RS12255 or HMPREF0541_RS0113185 | -
2-dehydro-3-deoxy-D-gluconate-6-phosphate | 2-Dehydro-3-deoxy-D-gluconate 6-phosphate ⇌ Glyceraldehyde 3-phosphate + Pyruvate | cytoplasm | 4.1.2.14 | 1002365.5.1828_1.peg or 1002365.5.1829_1.peg or 1002365.5.555_1.peg or 1002365.5.889_1.peg or 1002365.5.897_1.peg | -
Transaldolase | Glyceraldehyde 3-phosphate + Sedoheptulose 7-phosphate ⇌ D-Erythrose 4-phosphate + D-Fructose 6-phosphate | cytoplasm | 2.2.1.2 | 1002365.5.1804_41.peg | -
Sedoheptulose 1,7-bisphosphate D-glyceraldehyde-3-phosphate-lyase | Sedoheptulose 1,7-bisphosphate ⇌ Dihydroxyacetone phosphate + D-Erythrose 4-phosphate | cytoplasm | 4.1.2.13 | HMPREF0541_RS12815 or HMPREF0541_RS10910 or HMPREF0541_RS09180 or HMPREF0541_RS09495 or HMPREF0541_RS10800 or HMPREF0541_RS10645 | -
2-Deoxy-D-Ribose 1-Phosphate 1, 5-Phosphomutase Ec:5.4.2.7 | 2-Deoxy-D-ribose 1-phosphate ⇌ 2-deoxy-D-ribose 5-phosphate(2-) | cytoplasm | 5.4.2.7 | HMPREF0541_RS12510 or WP_005710167.1 or HMPREF0541_RS11265 or WP_005709728.1 | -
beta-D-Glucose-6-phosphateNADP+ 1-oxoreductase | beta-D-glucose 6-phosphate + Nicotinamide adenine dinucleotide phosphate ⇌ 6-phospho-D-glucono-1,5-lactone + proton + Nicotinamide adenine dinucleotide phosphate - reduced | cytoplasm | 1.1.1.49 | 1002365.5.2135_46.peg | -
6-Phosphogluconolactonase | 6-phospho-D-glucono-1,5-lactone + Water → 6-Phospho-D-gluconate + proton | cytoplasm | 3.1.1.31 | 1002365.5.2565_32.peg | -
Phosphogluconate Dehydrogenase | 6-Phospho-D-gluconate + Nicotinamide adenine dinucleotide phosphate → Carbon dioxide + Nicotinamide adenine dinucleotide phosphate - reduced + D-ribulose 5-phosphate(2-) | cytoplasm | 1.1.1.351, 1.1.1.44 | 1002365.5.1343_18.peg or 1002365.5.782_18.peg | -
Ribulose 5-Phosphate 3-Epimerase | D-ribulose 5-phosphate(2-) ⇌ D-xylulose 5-phosphate(2-) | cytoplasm | 5.1.3.1 | HMPREF0541_RS01535 or WP_005684370.1 or HMPREF0541_RS06610 or WP_005713148.1 or WP_005712924.1 or HMPREF0541_RS08820 or WP_005710882.1 or HMPREF0541_RS02175 | -
D-Xylulose 5-phosphate D-glyceraldehyde-3-phosphate-lyase | hydrogenphosphate + D-xylulose 5-phosphate(2-) → Acetyl phosphate + Glyceraldehyde 3-phosphate + Water | cytoplasm | 4.1.2.22 | HMPREF0541_RS09205 or WP_005714343.1 | -
Ribose-5-Phosphate Isomerase | alpha-D-Ribose 5-phosphate ⇌ D-ribulose 5-phosphate(2-) | cytoplasm | 5.3.1.6 | 1002365.5.1827_39.peg | -
glucose 6-phosphate dehydrogenase | D-Glucose 6-phosphate + Nicotinamide adenine dinucleotide phosphate → 6-phospho-D-glucono-1,5-lactone + proton + Nicotinamide adenine dinucleotide phosphate - reduced | cytoplasm | - | 1002365.5.2135_46.peg | -
gluconokinase | ATP + D-gluconate → 6-Phospho-D-gluconate + ADP + proton | cytoplasm | 2.7.1.12 | HMPREF0541_RS09525 or HMPREF0541_RS09525 | -
beta-D-Glucose:NAD+ 1-oxoreductase | beta D-glucose + Nicotinamide adenine dinucleotide ⇌ Gluconolactone + proton + Nicotinamide adenine dinucleotide - reduced | cytoplasm | 1.1.1.47 | 1002365.5.2487_16.peg | -
beta-D-Glucose:NADP+ 1-oxoreductase | beta D-glucose + Nicotinamide adenine dinucleotide phosphate ⇌ Gluconolactone + proton + Nicotinamide adenine dinucleotide phosphate - reduced | cytoplasm | 1.1.1.47 | 1002365.5.2487_16.peg | -
ATP:Sedoheptulose 1-Phosphotransferase | Sedoheptulose + ATP ⇌ Sedoheptulose 1-phosphate + ADP + proton | cytoplasm | 2.7.1.3 | HMPREF0541_RS02520 | -
ATPSedoheptulose 7-phosphate 1-phosphotransferase | ATP + Sedoheptulose 7-phosphate → ADP + proton + Sedoheptulose 1,7-bisphosphate | cytoplasm | 2.7.1.11 | HMPREF0541_RS09725 or pfkA or HMPREF0541_RS11895 | -
Phosphopentomutase | alpha-D-Ribose 1-phosphate ⇌ alpha-D-Ribose 5-phosphate | cytoplasm | 5.4.2.-, 5.4.2.2, 5.4.2.7 | HMPREF0541_RS11265 or WP_005709728.1 or HMPREF0541_RS12510 or WP_005710167.1 or HMPREF0541_RS05785 or HMPREF0541_RS10660 or WP_020751889.1 | -
Phosphoribosylpyrophosphate Synthetase | ATP + alpha-D-Ribose 5-phosphate ⇌ AMP + proton + 5-Phospho-alpha-D-ribose 1-diphosphate | cytoplasm | 2.7.6.1 | HMPREF0541_RS05430 or HMPREF0541_RS00710 or EL173_RS13205 or EL173_RS14795 | -
Ribokinase | ATP + D-ribose → ADP + proton + alpha-D-Ribose 5-phosphate | cytoplasm | 2.7.1.15 | HMPREF0541_RS11000 or WP_005685119.1 | -
D-Ribulokinase | ATP + D-ribulose → ADP + proton + D-ribulose 5-phosphate(2-) | cytoplasm | 2.7.1.47 | HMPREF0541_RS11045 or WP_005685129.1 | -
Xylulokinase | ATP + D-xylulose → ADP + proton + D-xylulose 5-phosphate(2-) | cytoplasm | 2.7.1.17 | HMPREF0541_RS09175 or HMPREF0541_RS10870 or HMPREF0541_RS10615 | -

Genes: HMPREF0541_RS11000, WP_005685119.1, HMPREF0541_RS12255, HMPREF0541_RS0113185, 1002365.5.1828_1.peg, 1002365.5.1829_1.peg, 1002365.5.555_1.peg, 1002365.5.889_1.peg, 1002365.5.897_1.peg, HMPREF0541_RS12815, HMPREF0541_RS10910, HMPREF0541_RS09180, HMPREF0541_RS09495, HMPREF0541_RS10800, HMPREF0541_RS10645, 1002365.5.2135_46.peg, 1002365.5.1343_18.peg, 1002365.5.782_18.peg, HMPREF0541_RS09525, 1002365.5.2487_16.peg, HMPREF0541_RS02520, HMPREF0541_RS09725, pfkA, HMPREF0541_RS11895, 1002365.5.2565_32.peg, HMPREF0541_RS11265, WP_005709728.1, HMPREF0541_RS12510, WP_005710167.1, HMPREF0541_RS05785, HMPREF0541_RS10660, WP_020751889.1, HMPREF0541_RS05430, HMPREF0541_RS00710, EL173_RS13205, EL173_RS14795, HMPREF0541_RS11045, WP_005685129.1, HMPREF0541_RS01535, WP_005684370.1, HMPREF0541_RS06610, WP_005713148.1, WP_005712924.1, HMPREF0541_RS08820, WP_005710882.1, HMPREF0541_RS02175, 1002365.5.1827_39.peg, 1002365.5.1804_41.peg, HMPREF0541_RS09205, WP_005714343.1, HMPREF0541_RS09175, HMPREF0541_RS10870, HMPREF0541_RS10615

Subsystem: Pentose phosphate pathway